Pathway: Aminobenzoate degradation - Rhodococcus sp. p52
KEGG pathway rhq00627
Organism: Rhodococcus sp. p52 (Prokaryotes > Bacteria > Actinomycetota > Rhodococcus)
Derived from the reference map by orthology, which does not show that the pathway is active here.
Only part of this genome's gene assignments is listed here.
Class: Metabolism > Xenobiotics biodegradation and metabolism

Reactions:
  Benzoyl phosphate => Benzoate. Benzoyl phosphate + H2O <=> Benzoate + Orthophosphate (R01421, EC 3.6.1.7). Catalysed by acylphosphatase: IM25_14915.
  Vanillate => 3,4-Dihydroxybenzoate. Vanillate + Oxygen + NADH + H+ <=> 3,4-Dihydroxybenzoate + NAD+ + H2O + Formaldehyde (R05274, EC 1.14.13.82). Catalysed by vanillate monooxygenase: IM25_04815; vanillate monooxygenase ferredoxin subunit: IM25_04820.
  4-Hydroxybenzaldehyde => 4-Hydroxybenzoate. 4-Hydroxybenzaldehyde + NAD+ + H2O <=> 4-Hydroxybenzoate + NADH + H+ (R01293, EC 1.2.1.28). Catalysed by benzaldehyde dehydrogenase (NAD): IM25_11845.
  Benzaldehyde => Benzoate. Benzaldehyde + NAD+ + H2O <=> Benzoate + NADH + H+ (R01419, EC 1.2.1.28). Catalysed by benzaldehyde dehydrogenase (NAD): IM25_11845.
  Crotonoyl-CoA => (S)-3-Hydroxybutanoyl-CoA. (S)-3-Hydroxybutanoyl-CoA <=> Crotonoyl-CoA + H2O (R03026, EC 4.2.1.17). Catalysed by enoyl-CoA hydratase: IM25_13775, IM25_20955.
  Benzonitrile => Benzoate. Benzonitrile + 2 H2O <=> Benzoate + Ammonia (R05591, EC 3.5.5.1). Catalysed by nitrilase: IM25_18310.
  Benzamide => Benzoate. Benzamide + H2O <=> Benzoate + Ammonia (R05590, EC 3.5.1.4). Catalysed by amidase: IM25_04090, IM25_20420, IM25_20930.

Other genes on the map:
  IM25_04150: flavin reductase [K29136; EC 1.5.1.36]
